AGORA2 Staphylococcus epidermidis RP62A: Glycerophospholipid metabolism (part 2 of 2)
Organism: Staphylococcus epidermidis RP62A
175 reactions and 68 genes.

89. isohexadecanoyl-glycerol-3-phosphate O-acyltransferase (G3PATI16), EC 2.3.1.15
   Glycerol 3-phosphate + H+ + fa6coa,Iso-C16:0 CoA Isohexadecanoyl-CoA → 1-isohexadecanoyl-sn-glycerol 3-phosphate (14-methyl-pentadecanoyl, iso-C16) + CoA  (cytosol)
   Genes: plsY [WP_002439653.1] or (SERP_RS04640 and SERP_RS04015)
   MetaNetX MNXR28667

90. isohexadecanoyl-1-acylglycerol-3-phosphate O-acyltransferase (ACOAAGPATI16), EC 2.3.1.51
   1-isohexadecanoyl-sn-glycerol 3-phosphate (14-methyl-pentadecanoyl, iso-C16) + fa6coa,Iso-C16:0 CoA Isohexadecanoyl-CoA → CoA + H+ + 1,2-diisohexadecanoyl-sn-glycerol 3-phosphate (14-methyl-pentadecanoyl, iso-C16)  (cytosol)
   Genes: SERP_RS06380 or EQW00_RS05675 [WP_001830872.1]
   MetaNetX MNXR28676

91. isohexadecanoyl-phosphatidate cytidylyltransferase (DASYNI16), EC 2.7.7.41
   CTP + H+ + 1,2-diisohexadecanoyl-sn-glycerol 3-phosphate (14-methyl-pentadecanoyl, iso-C16) → CDP-1,2-diisohexadecanoylglycerol (14-methyl-pentadecanoyl, iso-C16) + Diphosphate  (cytosol)
   Genes: EQW00_RS07940 [WP_001829499.1] or SERP_RS04170
   MetaNetX MNXR80506

92. isohexadecanoyl-CDPdiacylglycerolsn-glycerol-3-phosphate 3-phosphatidyltransferase (PGSAI16), EC 2.7.8.5
   CDP-1,2-diisohexadecanoylglycerol (14-methyl-pentadecanoyl, iso-C16) + Glycerol 3-phosphate → CMP + H+ + Phosphatidylglycerophosphate (14-methylpentadecanoyl, iso-C16)  (cytosol)
   Genes: SERP_RS04280 or WP_002439546.1
   MetaNetX MNXR28721

93. isoheptadecanoyl-glycerol-3-phosphate O-acyltransferase (G3PATI17), EC 2.3.1.15
   Glycerol 3-phosphate + fa11coa, Iso-C17:0 CoA Isoheptadecanoyl-CoA → 1-isoheptadecanoyl-sn-glycerol 3-phosphate (15-methyl-hexadecanoyl, iso-C17) + CoA  (cytosol)
   Genes: plsY [WP_002439653.1] or (SERP_RS04640 and SERP_RS04015)
   MetaNetX MNXR28662

94. isoheptadecanoyl-1-acylglycerol-3-phosphate O-acyltransferase (ACOAAGPATI17), EC 2.3.1.51
   1-isoheptadecanoyl-sn-glycerol 3-phosphate (15-methyl-hexadecanoyl, iso-C17) + fa11coa, Iso-C17:0 CoA Isoheptadecanoyl-CoA → CoA + 1,2-diisoheptadecanoyl-sn-glycerol 3-phosphate (15-methyl-hexadecanoyl, iso-C17)  (cytosol)
   Genes: EQW00_RS05675 [WP_001830872.1] or SERP_RS06380
   MetaNetX MNXR28672

95. isoheptadecanoyl-phosphatidate cytidylyltransferase (DASYNI17), EC 2.7.7.41
   CTP + H+ + 1,2-diisoheptadecanoyl-sn-glycerol 3-phosphate (15-methyl-hexadecanoyl, iso-C17) → CDP-1,2-diisoheptadecanoylglycerol (15-methyl-hexadecanoyl, iso-C17) + Diphosphate  (cytosol)
   Genes: SERP_RS04170 or EQW00_RS07940 [WP_001829499.1]
   MetaNetX MNXR80501

96. isoheptadecanoyl-CDPdiacylglycerolsn-glycerol-3-phosphate 3-phosphatidyltransferase (PGSAI17), EC 2.7.8.5
   CDP-1,2-diisoheptadecanoylglycerol (15-methyl-hexadecanoyl, iso-C17) + Glycerol 3-phosphate → CMP + H+ + Phosphatidylglycerophosphate (15-methyl-hexadecanoyl, iso-C17)  (cytosol)
   Genes: WP_002439546.1 or SERP_RS04280
   MetaNetX MNXR28716

97. isoheptadecanoyl-Phosphatidylglycerophosphate phosphohydrolase (PGPPI17), EC 3.1.3.27
   H2O + Phosphatidylglycerophosphate (15-methyl-hexadecanoyl, iso-C17) → Phosphatidylglycerol (15-methyl-hexadecanoyl, iso-C17) + phosphate  (cytosol)
   MetaNetX MNXR28722

98. isoheptadecanoyl-CDPdiacylglycerol-serine O-phosphatidyltransferase (PSSAI17), EC 2.7.8.8
   CDP-1,2-diisoheptadecanoylglycerol (15-methyl-hexadecanoyl, iso-C17) + L-serine → CMP + H+ + Phosphatidylserine (15-methyl-hexadecanoyl, iso-C17)  (cytosol)
   MetaNetX MNXR28683

99. isoheptadecanoyl-phosphatidylserine decarboxylase (PSDI17), EC 4.1.1.65
   H+ + Phosphatidylserine (15-methyl-hexadecanoyl, iso-C17) → CO2 + Phosphatidylethanolamine (15-methyl-hexadecanoyl, iso-C17)  (cytosol)
   MetaNetX MNXR28689

100. isoheptadecanoyl-phosphatidic acid phosphatase (PAI17P), EC 3.1.3.4
   H2O + 1,2-diisoheptadecanoyl-sn-glycerol 3-phosphate (15-methyl-hexadecanoyl, iso-C17) → 1,2-Diisoheptadecanoyl-sn-glycerol + phosphate  (cytosol)
   MetaNetX MNXR28695

101. isoheptadecanoyl-Diacylglycerol kinase (IHDGK), EC 2.7.1.107
   1,2-Diisoheptadecanoyl-sn-glycerol + ATP → ADP + H+ + 1,2-diisoheptadecanoyl-sn-glycerol 3-phosphate (15-methyl-hexadecanoyl, iso-C17)  (cytosol)
   Genes: SERP_RS05640 or EQW00_RS04805 [WP_002484891.1] or EQW00_RS06400 [WP_001831257.1]
   MetaNetX MNXR28710

102. glycerol-3-phosphate cytidylyltransferase (G3PCT), EC 2.7.7.39
   CTP + Glycerol 3-phosphate + H+ → CDPglycerol + Diphosphate  (cytosol)
   Genes: tagD [WP_001833002.1] or SERP_RS01655
   MetaNetX MNXR99874

103. Glycerol-3-Phosphate Dehydrogenase (NAD) (G3PD1), EC 1.1.1.94
   Glycerol 3-phosphate + NAD+ ⇌ Dihydroxyacetone phosphate + H+ + NADH  (cytosol)
   Genes: SERP_RS05200 or SERP_RS05200
   MetaNetX MNXR2438

104. Alkaline Phosphatase (ALKP), EC 3.1.3.1
   Dihydroxyacetone phosphate + H2O → glycerone + phosphate  (cytosol)
   Genes: WP_002437984.1 or SERP_RS10935 or uptA [WP_001831584.1]
   MetaNetX MNXR662

105. glycerol-3-phosphate dehydrogenase (NADP) (G3PD2), EC 1.1.1.94
   Glycerol 3-phosphate + NADP+ → Dihydroxyacetone phosphate + H+ + NADPH  (cytosol)
   Genes: SERP_RS05200 or SERP_RS05200
   Rhea 11099; KEGG R00844; MetaNetX MNXR99877

106. glycerol-3-phosphate dehydrogenase (ubiquinone-8) (G3PD5), EC 1.1.99.5
   Glycerol 3-phosphate + Ubiquinone-8 → Dihydroxyacetone phosphate + Ubiquinol-8  (cytosol)
   Genes: SERP_RS04370 or WP_002439581.1
   MetaNetX MNXR69074

107. glycerol-3-phosphate dehydrogenase (menaquinone-8) (G3PD6), EC 1.1.99.5
   Glycerol 3-phosphate + Menaquinone 8 → Dihydroxyacetone phosphate + Menaquinol 8  (cytosol)
   Genes: SERP_RS04370 or WP_002439581.1
   MetaNetX MNXR26706

108. glycerol-3-phosphate dehydrogenase (demethylmenaquinone-8) (G3PD7), EC 1.1.99.5
   2-Demethylmenaquinone 8 + Glycerol 3-phosphate → 2-Demethylmenaquinol 8 + Dihydroxyacetone phosphate  (cytosol)
   Genes: SERP_RS04370 or WP_002439581.1
   MetaNetX MNXR69075

109. glycerol 3 phosphate dehydrogenase FAD irreversible (G3PD8i)
   FAD + Glycerol 3-phosphate → Dihydroxyacetone phosphate + FADH2  (cytosol)
   Genes: WP_002439581.1 or SERP_RS04370

110. Phosphatidylserine syntase (n-C18:0) (PSSA180), EC 2.7.8.8
   CDP-1,2-dioctadecanoylglycerol + L-serine → CMP + H+ + phosphatidylserine (dioctadecanoyl, n-C18:0)  (cytosol)
   MetaNetX MNXR69817

111. Phosphatidylserine decarboxylase (n-C18:0) (PSD180), EC 4.1.1.65
   H+ + phosphatidylserine (dioctadecanoyl, n-C18:0) → CO2 + phosphatidylethanolamine (dioctadecanoyl, n-C18:0)  (cytosol)
   MetaNetX MNXR69806

112. anteisopentadecanoyl-UDP-glucosyltransferase (monoglucosyl) (AIPDUDPMG)
   1,2-Dianteisopentadecanoyl-sn-glycerol + UDPglucose ⇌ H+ + Monoglucosyl-1,2 dianteisopentadecanoylglycerol + UDP  (cytosol)
   Genes: SERP_RS03095
   MetaNetX MNXR80532

113. anteisopentadecanoyl-UDP-glucosyltransferase (diglucosyl) (AIPDUDPG)
   Monoglucosyl-1,2 dianteisopentadecanoylglycerol + UDPglucose ⇌ Diglucosyl-1,2 dianteisopentadecanoylglycerol + H+ + UDP  (cytosol)
   Genes: SERP_RS03095
   MetaNetX MNXR80523

114. N-Acyl-L-amino-acid amidohydrolase (ALAAH)
   N-Acyl-L-amino acid + H2O ⇌ R total + H+ + L-2-Amino acid  (cytosol)
   Genes: EQW00_RS01085 [WP_001830510.1] or WP_002437925.1

115. 1,2-Diacyl-3-beta-D-galactosyl-sn-glycerol acylhydrolase (DABGGAH)
   D-Galactosyldiacylglycerol + 2 H2O ⇌ Galactosylglycerol + 2 R total + 2 H+  (cytosol)
   Genes: SERP_RS11470 or SERP_RS11305

116. 6-carboxyhexanoate-CoA ligase (CHCOAL), EC 6.2.1.14
   ATP + CoA + Pimelate → AMP + Pimeloyl-CoA + Diphosphate  (cytosol)
   MetaNetX MNXR1141

117. CTP:D-fructose-6-phosphate 1-phosphotransferase (CTPF6PT)
   CTP + D-Fructose 6-phosphate ⇌ CDP + D-Fructose 1,6-bisphosphate + H+  (cytosol)
   Genes: SERP_RS01210 or WP_002456016.1 or SERP_RS01205

118. diacylglycerol kinase (n-C12:0) (DAGK120), EC 2.7.1.107
   1,2-Diacyl-sn-glycerol (didodecanoyl, n-C12:0) + ATP → ADP + H+ + 1,2-didodecanoyl-sn-glycerol 3-phosphate  (cytosol)
   Genes: SERP_RS05640 or EQW00_RS04805 [WP_002484891.1] or EQW00_RS06400 [WP_001831257.1]
   MetaNetX MNXR94179

119. diacylglycerol kinase (n-C14:0) (DAGK140), EC 2.7.1.107
   1,2-Diacyl-sn-glycerol (ditetradecanoyl, n-C14:0) + ATP → ADP + H+ + 1,2-ditetradecanoyl-sn-glycerol 3-phosphate  (cytosol)
   Genes: SERP_RS05640 or EQW00_RS06400 [WP_001831257.1] or EQW00_RS04805 [WP_002484891.1]
   MetaNetX MNXR94180

120. diacylglycerol kinase (n-C14:1) (DAGK141), EC 2.7.1.107
   1,2-Diacyl-sn-glycerol (ditetradec-7-enoyl, n-C14:1) + ATP → ADP + H+ + 1,2-ditetradec-7-enoyl-sn-glycerol 3-phosphate  (cytosol)
   Genes: EQW00_RS06400 [WP_001831257.1] or EQW00_RS04805 [WP_002484891.1] or SERP_RS05640
   MetaNetX MNXR94181

121. diacylglycerol kinase (n-C16:0) (DAGK160), EC 2.7.1.107
   1,2-Diacyl-sn-glycerol (dihexadecanoyl, n-C16:0) + ATP → ADP + H+ + 1,2-dihexadecanoyl-sn-glycerol 3-phosphate  (cytosol)
   Genes: SERP_RS05640 or EQW00_RS06400 [WP_001831257.1] or EQW00_RS04805 [WP_002484891.1]
   MetaNetX MNXR82117

122. diacylglycerol kinase (n-C16:1) (DAGK161), EC 2.7.1.107
   1,2-Diacyl-sn-glycerol (dihexadec-9-enoyl, n-C16:1) + ATP → ADP + H+ + 1,2-dihexadec-9-enoyl-sn-glycerol 3-phosphate  (cytosol)
   Genes: EQW00_RS04805 [WP_002484891.1] or EQW00_RS06400 [WP_001831257.1] or SERP_RS05640
   MetaNetX MNXR94182

123. diacylglycerol kinase (n-C18:1) (DAGK181), EC 2.7.1.107
   1,2-Diacyl-sn-glycerol (dioctadec-11-enoyl, n-C18:1) + ATP → ADP + H+ + 1,2-dioctadec-11-enoyl-sn-glycerol 3-phosphate  (cytosol)
   Genes: SERP_RS05640 or EQW00_RS04805 [WP_002484891.1] or EQW00_RS06400 [WP_001831257.1]
   MetaNetX MNXR94184

124. Ethanolamine-Phosphate Cytidylyltransferase (EPCTX), EC 2.7.7.14
   (2-Aminoethyl)phosphonate + CTP + H+ → CMP-2-aminoethylphosphonate + Diphosphate  (cytosol)
   Genes: SERP_RS05760

125. Glycerophosphodiester Phosphodiesterase (Glycerophosphocholine) (GPDDA1), EC 3.1.4.2, 3.1.4.46
   sn-Glycero-3-phosphocholine + H2O → Choline + Glycerol 3-phosphate + H+  (cytosol)
   Genes: (WP_000958858.1 or SERP_RS03600 or EQW00_RS05705 [WP_001832720.1] or WP_002467855.1 or EQW00_RS08535 [WP_001830132.1] or SERP_RS12340 or SERP_RS06350) or SERP_RS02805
   Rhea 16064; KEGG R01030; MetaNetX MNXR100410

126. Choline dehydrogenase (NADP) (CHOLDH)
   Choline + NADP+ ⇌ betaine aldehyde + H+ + NADPH  (cytosol)
   Genes: SERP_RS01470 or SERP_RS12095 or SERP_RS02070 or WP_002489615.1 or WP_001832329.1

127. Choline Kinase (CHOLK), EC 2.7.1.32
   ATP + Choline → ADP + choline phosphate(1-) + H+  (cytosol)
   Genes: WP_002445774.1 or SERP_RS01380
   Rhea 12840; KEGG R01021; MetaNetX MNXR96702

128. Phosphatidylcholine:Sterol O-Acyltransferase (HMR_0634), EC 2.3.1.43
   cholesterol + Phosphatidylcholine → lysophosphatidylcholine + cholesterol ester  (cytosol)
   Genes: WP_002500517.1 or SERP_RS11755
   Rhea 21207; KEGG R02114

129. Lysolecithin 2,3-acylmutase (LPCHOL23AM)
   2-Acyl-Sn-Glycero-3-Phosphocholine ⇌ lysophosphatidylcholine  (cytosol)
   Genes: glmM [WP_002457133.1] or SERP_RS08800 or SERP_RS10225

130. Lysoplasmalogen Ethanolamine Phosphohydrolase (HMR_7606), EC 3.1.4.38
   1-(1-Alkenyl)-Sn-Glycero-3-Phosphoethanolamine + H2O → 1-(1-Alkenyl)-Sn-Glycerol + O-phosphonatoethanaminium(1-) + H+  (cytosol)
   Genes: WP_010959371.1
   Rhea 36202; KEGG R07380

131. Phosphoethanolamine Cytidyltransferase (PETHCT), EC 2.7.7.14
   CTP + O-phosphonatoethanaminium(1-) + H+ → CDP-ethanolamine(1-) + Diphosphate  (cytosol)
   Genes: SERP_RS05760
   Rhea 24595; KEGG R02038; MetaNetX MNXR102498

132. Alkyl Acylglycerol Phosphoethanolamine Transferase (AGLPET)
   1-alkyl 2-acylglycerol + CDP-ethanolamine(1-) + H+ → 1-alkyl 2-acylglycerol 3-phosphoethanolamine + CMP + H2O  (cytosol)
   Genes: SERP_RS03785 or WP_002446226.1

133. S-Adenosyl-L-Methionine:Ethanolamine-Phosphate N-Methyltransferase (r0480), EC 2.1.1.103
   S-Adenosyl-L-methionine + O-phosphonatoethanaminium(1-) ⇌ N-methylethanolaminium phosphate(1-) + S-Adenosyl-L-homocysteine + H+  (cytosol)
   Genes: cobA [WP_002438313.1]
   KEGG R02037; MetaNetX MNXR105345

134. CTP:N-methylethanolamine-phosphate cytidylyltransferase (MEAPCT)
   N-methylethanolaminium phosphate(1-) + CTP + H+ ⇌ CDP-N-methylethanolamine + Diphosphate  (cytosol)
   Genes: WP_002445744.1 or SERP_RS01175

135. anteisopentadecanoyl-Diacylglycerol kinase (IAPDGK), EC 2.7.1.107
   1,2-Dianteisopentadecanoyl-sn-glycerol + ATP → ADP + H+ + 1,2-dianteisopentadecanoyl-sn-glycerol 3-phosphate (12-methyl-tetradecanoyl, anteiso-C15)  (cytosol)
   Genes: EQW00_RS04805 [WP_002484891.1] or EQW00_RS06400 [WP_001831257.1] or SERP_RS05640
   MetaNetX MNXR28714

136. isohexadecanoyl-Diacylglycerol kinase (IHXDGK), EC 2.7.1.107
   1,2-Diisohexadecanoyl-sn-glycerol + ATP → ADP + H+ + 1,2-diisohexadecanoyl-sn-glycerol 3-phosphate (14-methyl-pentadecanoyl, iso-C16)  (cytosol)
   Genes: SERP_RS05640 or EQW00_RS04805 [WP_002484891.1] or EQW00_RS06400 [WP_001831257.1]
   MetaNetX MNXR28715

137. isopentadecanoyl-Diacylglycerol kinase (IPDGK), EC 2.7.1.107
   1,2-Diisopentadecanoyl-sn-glycerol + ATP → ADP + H+ + 1,2-diisopentadecanoyl-sn-glycerol 3-phosphate (13-methyl-tetradecanoyl, iso-C15)  (cytosol)
   Genes: EQW00_RS04805 [WP_002484891.1] or EQW00_RS06400 [WP_001831257.1] or SERP_RS05640
   MetaNetX MNXR28713

138. isotetradecanoyl-Diacylglycerol kinase (ITDGK), EC 2.7.1.107
   1,2-Diisotetradecanoyl-sn-glycerol + ATP → ADP + H+ + 1,2-diisotetradecanoyl-sn-glycerol 3-phosphate (12-methyl-tridecanoyl, iso-C14)  (cytosol)
   Genes: SERP_RS05640 or EQW00_RS06400 [WP_001831257.1] or EQW00_RS04805 [WP_002484891.1]
   MetaNetX MNXR28712

139. Lysophospholipase L1 (2-acylglycerophosphoethanolamine, n-C12:0) (LPLIPAL1E120), EC 3.1.1.5
   1-Acyl-sn-glycero-3-phosphoethanolamine (n-C12:0) + H2O → laurate + sn-Glycero-3-phosphoethanolamine + H+  (cytosol)
   Genes: EQW00_RS05520 [WP_001830886.1] or SERP_RS04375 or WP_001832556.1 or SERP_RS06535
   MetaNetX MNXR94194

140. Glycerophosphodiester phosphodiesterase (Glycerophosphoethanolamine) (GPDDA2), EC 3.1.4.46
   sn-Glycero-3-phosphoethanolamine + H2O → Ethanolamine + Glycerol 3-phosphate + H+  (cytosol)
   Genes: (WP_002467855.1 or EQW00_RS08535 [WP_001830132.1] or SERP_RS12340 or SERP_RS06350 or EQW00_RS05705 [WP_001832720.1] or SERP_RS03600 or WP_000958858.1) or SERP_RS02805
   MetaNetX MNXR2803

141. Lysophospholipase L1 (2-acylglycerophosphoethanolamine, n-C14:0) (LPLIPAL1E140), EC 3.1.1.5
   1-Acyl-sn-glycero-3-phosphoethanolamine (n-C14:0) + H2O → sn-Glycero-3-phosphoethanolamine + H+ + tetradecanoate (n-C14:0)  (cytosol)
   Genes: SERP_RS04375 or WP_001832556.1 or EQW00_RS05520 [WP_001830886.1] or SERP_RS06535
   MetaNetX MNXR3277

142. Lysophospholipase L1 (2-acylglycerophosphoethanolamine, n-C14:1) (LPLIPAL1E141), EC 3.1.1.5
   1-Acyl-sn-glycero-3-phosphoethanolamine (n-C14:1) + H2O → sn-Glycero-3-phosphoethanolamine + H+ + tetradecenoate (n-C14:1)  (cytosol)
   Genes: SERP_RS06535 or WP_001832556.1 or SERP_RS04375 or EQW00_RS05520 [WP_001830886.1]
   MetaNetX MNXR94195

143. Lysophospholipase L1 (2-acylglycerophosphoethanolamine, n-C16:0) (LPLIPAL1E160), EC 3.1.1.5
   1-Acyl-sn-glycero-3-phosphoethanolamine (n-C16:0) + H2O → sn-Glycero-3-phosphoethanolamine + H+ + Hexadecanoate (n-C16:0)  (cytosol)
   Genes: SERP_RS06535 or EQW00_RS05520 [WP_001830886.1] or SERP_RS04375 or WP_001832556.1
   MetaNetX MNXR3279

144. Lysophospholipase L1 (2-acylglycerophosphoethanolamine, n-C16:1) (LPLIPAL1E161), EC 3.1.1.5
   1-Acyl-sn-glycero-3-phosphoethanolamine (n-C16:1) + H2O → sn-Glycero-3-phosphoethanolamine + H+ + Hexadecenoate (n-C16:1)  (cytosol)
   Genes: SERP_RS06535 or EQW00_RS05520 [WP_001830886.1] or WP_001832556.1 or SERP_RS04375
   MetaNetX MNXR94196

145. Lysophospholipase L1 (2-acylglycerophosphoethanolamine, n-C18:0) (LPLIPAL1E180), EC 3.1.1.5
   1-Acyl-sn-glycero-3-phosphoethanolamine (n-C18:0) + H2O → sn-Glycero-3-phosphoethanolamine + H+ + octadecanoate (n-C18:0)  (cytosol)
   Genes: EQW00_RS05520 [WP_001830886.1] or WP_001832556.1 or SERP_RS04375 or SERP_RS06535
   MetaNetX MNXR80382

146. Lysophospholipase L1 (2-acylglycerophosphoethanolamine, n-C18:1) (LPLIPAL1E181), EC 3.1.1.5
   1-Acyl-sn-glycero-3-phosphoethanolamine (n-C18:1) + H2O → sn-Glycero-3-phosphoethanolamine + H+ + octadecenoate (n-C18:1)  (cytosol)
   Genes: SERP_RS06535 or SERP_RS04375 or WP_001832556.1 or EQW00_RS05520 [WP_001830886.1]
   MetaNetX MNXR80383

147. Lysophospholipase L1 (2-acylglycerophosphoglycerol, n-C12:0) (LPLIPAL1G120), EC 3.1.1.5
   1-Acyl-sn-glycero-3-phosphoglycerol (n-C12:0) + H2O → laurate + Glycerophosphoglycerol + H+  (cytosol)
   Genes: EQW00_RS05520 [WP_001830886.1] or WP_001832556.1 or SERP_RS04375 or SERP_RS06535
   MetaNetX MNXR94197

148. Glycerophosphodiester phosphodiesterase (Glycerophosphoglycerol) (GPDDA4), EC 3.1.4.46
   Glycerophosphoglycerol + H2O → Glycerol 3-phosphate + Glycerol + H+  (cytosol)
   Genes: (SERP_RS06350 or EQW00_RS08535 [WP_001830132.1] or WP_002467855.1 or SERP_RS12340 or EQW00_RS05705 [WP_001832720.1] or SERP_RS03600 or WP_000958858.1) or SERP_RS02805
   MetaNetX MNXR69183

149. Lysophospholipase L1 (2-acylglycerophosphoglycerol, n-C14:0) (LPLIPAL1G140), EC 3.1.1.5
   1-Acyl-sn-glycero-3-phosphoglycerol (n-C14:0) + H2O → Glycerophosphoglycerol + H+ + tetradecanoate (n-C14:0)  (cytosol)
   Genes: SERP_RS06535 or EQW00_RS05520 [WP_001830886.1] or SERP_RS04375 or WP_001832556.1
   MetaNetX MNXR94198

150. Lysophospholipase L1 (2-acylglycerophosphoglycerol, n-C14:1) (LPLIPAL1G141), EC 3.1.1.5
   1-Acyl-sn-glycero-3-phosphoglycerol (n-C14:1) + H2O → Glycerophosphoglycerol + H+ + tetradecenoate (n-C14:1)  (cytosol)
   Genes: SERP_RS06535 or EQW00_RS05520 [WP_001830886.1] or WP_001832556.1 or SERP_RS04375
   MetaNetX MNXR94199

151. Lysophospholipase L1 (2-acylglycerophosphoglycerol, n-C16:0) (LPLIPAL1G160), EC 3.1.1.5
   1-Acyl-sn-glycero-3-phosphoglycerol (n-C16:0) + H2O → Glycerophosphoglycerol + H+ + Hexadecanoate (n-C16:0)  (cytosol)
   Genes: SERP_RS06535 or SERP_RS04375 or WP_001832556.1 or EQW00_RS05520 [WP_001830886.1]
   MetaNetX MNXR94200

152. Lysophospholipase L1 (2-acylglycerophosphoglycerol, n-C16:1) (LPLIPAL1G161), EC 3.1.1.5
   1-Acyl-sn-glycero-3-phosphoglycerol (n-C16:1) + H2O → Glycerophosphoglycerol + H+ + Hexadecenoate (n-C16:1)  (cytosol)
   Genes: SERP_RS06535 or EQW00_RS05520 [WP_001830886.1] or SERP_RS04375 or WP_001832556.1
   MetaNetX MNXR94201

153. Lysophospholipase L1 (2-acylglycerophosphoglycerol, n-C18:0) (LPLIPAL1G180), EC 3.1.1.5
   1-Acyl-sn-glycero-3-phosphoglycerol (n-C18:0) + H2O → Glycerophosphoglycerol + H+ + octadecanoate (n-C18:0)  (cytosol)
   Genes: SERP_RS06535 or WP_001832556.1 or SERP_RS04375 or EQW00_RS05520 [WP_001830886.1]
   MetaNetX MNXR94202

154. Lysophospholipase L1 (2-acylglycerophosphoglycerol, n-C18:1) (LPLIPAL1G181), EC 3.1.1.5
   1-Acyl-sn-glycero-3-phosphoglycerol (n-C18:1) + H2O → Glycerophosphoglycerol + H+ + octadecenoate (n-C18:1)  (cytosol)
   Genes: SERP_RS06535 or EQW00_RS05520 [WP_001830886.1] or SERP_RS04375 or WP_001832556.1
   MetaNetX MNXR69346

155. Lysophospholipase L2 (2-acylglycerophosphotidate, n-C12:0) (LPLIPAL2A120), EC 3.1.1.5
   2-dodecanoyl-sn-glycerol 3-phosphate + H2O → laurate + Glycerol 3-phosphate + 2 H+  (cytosol)
   Genes: SERP_RS06535 or WP_001832556.1 or SERP_RS04375 or EQW00_RS05520 [WP_001830886.1]
   MetaNetX MNXR69347

156. Lysophospholipase L2 (2-acylglycerophosphotidate, n-C14:0) (LPLIPAL2A140), EC 3.1.1.5
   2-tetradecanoyl-sn-glycerol 3-phosphate + H2O → Glycerol 3-phosphate + 2 H+ + tetradecanoate (n-C14:0)  (cytosol)
   Genes: SERP_RS06535 or EQW00_RS05520 [WP_001830886.1] or SERP_RS04375 or WP_001832556.1
   MetaNetX MNXR69348

157. Lysophospholipase L2 (2-acylglycerophosphotidate, n-C14:1) (LPLIPAL2A141), EC 3.1.1.5
   2-tetradec-7-enoyl-sn-glycerol 3-phosphate + H2O → Glycerol 3-phosphate + 2 H+ + tetradecenoate (n-C14:1)  (cytosol)
   Genes: SERP_RS06535 or SERP_RS04375 or WP_001832556.1 or EQW00_RS05520 [WP_001830886.1]
   MetaNetX MNXR69349

158. Lysophospholipase L2 (2-acylglycerophosphotidate, n-C16:0) (LPLIPAL2A160), EC 3.1.1.5
   2-hexadecanoyl-sn-glycerol 3-phosphate + H2O → Glycerol 3-phosphate + 2 H+ + Hexadecanoate (n-C16:0)  (cytosol)
   Genes: EQW00_RS05520 [WP_001830886.1] or WP_001832556.1 or SERP_RS04375 or SERP_RS06535
   MetaNetX MNXR83224

159. Lysophospholipase L2 (2-acylglycerophosphotidate, n-C16:1) (LPLIPAL2A161), EC 3.1.1.5
   2-hexadec-9-enoyl-sn-glycerol 3-phosphate + H2O → Glycerol 3-phosphate + 2 H+ + Hexadecenoate (n-C16:1)  (cytosol)
   Genes: SERP_RS06535 or SERP_RS04375 or WP_001832556.1 or EQW00_RS05520 [WP_001830886.1]
   MetaNetX MNXR80385

160. Lysophospholipase L2 (2-acylglycerophosphotidate, n-C18:0) (LPLIPAL2A180), EC 3.1.1.5
   2-octadecanoyl-sn-glycerol 3-phosphate + H2O → Glycerol 3-phosphate + 2 H+ + octadecanoate (n-C18:0)  (cytosol)
   Genes: SERP_RS06535 or EQW00_RS05520 [WP_001830886.1] or SERP_RS04375 or WP_001832556.1
   MetaNetX MNXR83225

161. Lysophospholipase L2 (2-acylglycerophosphotidate, n-C18:1) (LPLIPAL2A181), EC 3.1.1.5
   2-octadec-11-enoyl-sn-glycerol 3-phosphate + H2O → Glycerol 3-phosphate + 2 H+ + octadecenoate (n-C18:1)  (cytosol)
   Genes: SERP_RS06535 or EQW00_RS05520 [WP_001830886.1] or SERP_RS04375 or WP_001832556.1
   MetaNetX MNXR69352

162. Lysophospholipase L2 (2-acylglycerophosphoethanolamine, n-C12:0) (LPLIPAL2E120), EC 3.1.1.5
   2-Acyl-sn-glycero-3-phosphoethanolamine (n-C12:0) + H2O → laurate + sn-Glycero-3-phosphoethanolamine + H+  (cytosol)
   Genes: EQW00_RS05520 [WP_001830886.1] or SERP_RS04375 or WP_001832556.1 or SERP_RS06535
   MetaNetX MNXR94217

163. Lysophospholipase L2 (2-acylglycerophosphoethanolamine, n-C14:0) (LPLIPAL2E140), EC 3.1.1.5
   2-Acyl-sn-glycero-3-phosphoethanolamine (n-C14:0) + H2O → sn-Glycero-3-phosphoethanolamine + H+ + tetradecanoate (n-C14:0)  (cytosol)
   Genes: SERP_RS06535 or EQW00_RS05520 [WP_001830886.1] or WP_001832556.1 or SERP_RS04375
   MetaNetX MNXR3312

164. Lysophospholipase L2 (2-acylglycerophosphoethanolamine, n-C14:1) (LPLIPAL2E141), EC 3.1.1.5
   2-Acyl-sn-glycero-3-phosphoethanolamine (n-C14:1) + H2O → sn-Glycero-3-phosphoethanolamine + H+ + tetradecenoate (n-C14:1)  (cytosol)
   Genes: WP_001832556.1 or SERP_RS04375 or EQW00_RS05520 [WP_001830886.1] or SERP_RS06535
   MetaNetX MNXR94218

165. Lysophospholipase L2 (2-acylglycerophosphoethanolamine, n-C16:0) (LPLIPAL2E160), EC 3.1.1.5
   2-Acyl-sn-glycero-3-phosphoethanolamine (n-C16:0) + H2O → sn-Glycero-3-phosphoethanolamine + H+ + Hexadecanoate (n-C16:0)  (cytosol)
   Genes: EQW00_RS05520 [WP_001830886.1] or SERP_RS04375 or WP_001832556.1 or SERP_RS06535
   MetaNetX MNXR69370

166. Lysophospholipase L2 (2-acylglycerophosphoethanolamine, n-C16:1) (LPLIPAL2E161), EC 3.1.1.5
   2-Acyl-sn-glycero-3-phosphoethanolamine (n-C16:1) + H2O → sn-Glycero-3-phosphoethanolamine + H+ + Hexadecenoate (n-C16:1)  (cytosol)
   Genes: SERP_RS06535 or EQW00_RS05520 [WP_001830886.1] or WP_001832556.1 or SERP_RS04375
   MetaNetX MNXR94219

167. Lysophospholipase L2 (2-acylglycerophosphoethanolamine, n-C18:0) (LPLIPAL2E180), EC 3.1.1.5
   2-Acyl-sn-glycero-3-phosphoethanolamine (n-C18:0) + H2O → sn-Glycero-3-phosphoethanolamine + H+ + octadecanoate (n-C18:0)  (cytosol)
   Genes: EQW00_RS05520 [WP_001830886.1] or SERP_RS04375 or WP_001832556.1 or SERP_RS06535
   MetaNetX MNXR69371

168. Lysophospholipase L2 (2-acylglycerophosphoethanolamine, n-C18:1) (LPLIPAL2E181), EC 3.1.1.5
   2-Acyl-sn-glycero-3-phosphoethanolamine (n-C18:1) + H2O → sn-Glycero-3-phosphoethanolamine + H+ + octadecenoate (n-C18:1)  (cytosol)
   Genes: EQW00_RS05520 [WP_001830886.1] or WP_001832556.1 or SERP_RS04375 or SERP_RS06535
   MetaNetX MNXR94220

169. Lysophospholipase L2 (2-acylglycerophosphoglycerol, n-C12:0) (LPLIPAL2G120), EC 3.1.1.5
   2-Acyl-sn-glycero-3-phosphoglycerol (n-C12:0) + H2O → laurate + Glycerophosphoglycerol + H+  (cytosol)
   Genes: SERP_RS04375 or WP_001832556.1 or EQW00_RS05520 [WP_001830886.1] or SERP_RS06535
   MetaNetX MNXR94221

170. Lysophospholipase L2 (2-acylglycerophosphoglycerol, n-C14:0) (LPLIPAL2G140), EC 3.1.1.5
   2-Acyl-sn-glycero-3-phosphoglycerol (n-C14:0) + H2O → Glycerophosphoglycerol + H+ + tetradecanoate (n-C14:0)  (cytosol)
   Genes: SERP_RS06535 or WP_001832556.1 or SERP_RS04375 or EQW00_RS05520 [WP_001830886.1]
   MetaNetX MNXR94222

171. Lysophospholipase L2 (2-acylglycerophosphoglycerol, n-C14:1) (LPLIPAL2G141), EC 3.1.1.5
   2-Acyl-sn-glycero-3-phosphoglycerol (n-C14:1) + H2O → Glycerophosphoglycerol + H+ + tetradecenoate (n-C14:1)  (cytosol)
   Genes: SERP_RS04375 or WP_001832556.1 or EQW00_RS05520 [WP_001830886.1] or SERP_RS06535
   MetaNetX MNXR94223

172. Lysophospholipase L2 (2-acylglycerophosphoglycerol, n-C16:0) (LPLIPAL2G160), EC 3.1.1.5
   2-Acyl-sn-glycero-3-phosphoglycerol (n-C16:0) + H2O → Glycerophosphoglycerol + H+ + Hexadecanoate (n-C16:0)  (cytosol)
   Genes: SERP_RS06535 or SERP_RS04375 or WP_001832556.1 or EQW00_RS05520 [WP_001830886.1]
   MetaNetX MNXR94224

173. Lysophospholipase L2 (2-acylglycerophosphoglycerol, n-C16:1) (LPLIPAL2G161), EC 3.1.1.5
   2-Acyl-sn-glycero-3-phosphoglycerol (n-C16:1) + H2O → Glycerophosphoglycerol + H+ + Hexadecenoate (n-C16:1)  (cytosol)
   Genes: SERP_RS06535 or WP_001832556.1 or SERP_RS04375 or EQW00_RS05520 [WP_001830886.1]
   MetaNetX MNXR94225

174. Lysophospholipase L2 (2-acylglycerophosphoglycerol, n-C18:0) (LPLIPAL2G180), EC 3.1.1.5
   2-Acyl-sn-glycero-3-phosphoglycerol (n-C18:0) + H2O → Glycerophosphoglycerol + H+ + octadecanoate (n-C18:0)  (cytosol)
   Genes: SERP_RS06535 or EQW00_RS05520 [WP_001830886.1] or SERP_RS04375 or WP_001832556.1
   MetaNetX MNXR94226

175. Lysophospholipase L2 (2-acylglycerophosphoglycerol, n-C18:1) (LPLIPAL2G181), EC 3.1.1.5
   2-Acyl-sn-glycero-3-phosphoglycerol (n-C18:1) + H2O → Glycerophosphoglycerol + H+ + octadecenoate (n-C18:1)  (cytosol)
   Genes: SERP_RS06535 or EQW00_RS05520 [WP_001830886.1] or WP_001832556.1 or SERP_RS04375
   MetaNetX MNXR94227